# 1-Acyl-sn-glycero-3-phosphoglycerol (N-C14:0) metabolism (SMP0678172)

Organism: Aromatoleum aromaticum
Category: Metabolite Pathway / Metabolic
Propagated by homology from SMP0653495

## Summary
The metabolism of 1-Acyl-sn-glycero-3-phosphoethanolamine compounds represents a tightly coordinated sequence of biosynthetic and degradative processes that connect lipid metabolism with central carbon pathways such as glycolysis. The pathway typically begins with the formation of glycerol 3-phosphate, generated through the NADPH-dependent reduction of dihydroxyacetone phosphate (DHAP) by glycerol-3-phosphate dehydrogenase, linking the lipid pathway to glycolytic intermediates. This glycerol 3-phosphate then serves as a foundational scaffold for phospholipid biosynthesis. In the first acylation step, glycerol-3-phosphate acyltransferase transfers an acyl group from a corresponding acyl-CoA (such as lauroyl-, myristoyl-, or palmitoyl-CoA) to the sn-1 position, producing a lysophosphatidic acid (LysoPA) species. A second acyl chain, typically unsaturated, is added at the sn-2 position by 1-acylglycerol-3-phosphate O-acyltransferase, forming a fully acylated phosphatidic acid (PA). This PA is then activated by CDP-diglyceride synthetase using cytidine triphosphate (CTP) to yield CDP-diacylglycerol (CDP-DG), a key intermediate in the biosynthesis of phospholipids. Through the action of phosphatidylserine synthase, L-serine is incorporated to form phosphatidylserine (PS), which is subsequently decarboxylated by phosphatidylserine decarboxylase to produce phosphatidylethanolamine (PE). This PE can then undergo N-acylation of its ethanolamine headgroup, catalyzed by phospholipase A1, which transfers an additional acyl group (often saturated) from an acyl-CoA to form 1-Acyl-sn-glycero-3-phosphoethanolamine (N-acyl-PE). At this point, the N-acyl-PE molecule may function as a membrane-associated signaling or structural lipid. However, it can also be routed back into central metabolism. Glycerophosphoryl diester phosphodiesterase hydrolyzes the compound to yield 1-acyl-sn-glycerol 3-phosphate, ethanolamine, and a proton. The liberated ethanolamine is further catabolized by ethanolamine ammonia-lyase, which converts it into acetaldehyde and ammonia. Acetaldehyde is then oxidized by acetaldehyde dehydrogenase in the presence of NAD⁺ and Coenzyme A to form acetyl-CoA, a core metabolic intermediate that feeds directly into the TCA cycle or glycolysis via the acetyl-CoA.